Phenylalanine, tyrosine and tryptophan biosynthesis in an organism or community that the file does not name
Subsystem of NP_bin_42_pep (JianfengLiu1/Biohydrogen_GEMs_iMeta), a genome-scale metabolic model of an organism or community that the file does not name. It holds 4 reactions and 2 genes.
The model file names no subsystems; reactions are grouped by the subsystem or pathway that their identifiers have in BiGG, VMH, KEGG or MetaCyc, so a group may be only a fragment of its pathway.

1. Prephenate transaminase (AROAT)
   L-Glutamate + H+ + Prephenate <=> L-Arogenate + 2-Oxoglutarate  (cytosol)

2. ARNO
   L-Arogenate + NAD+ => CO2 + H+ + NADH + L-Tyrosine  (cytosol)
   Genes: NP_bin_42_GM001962

3. L-Arogenate hydro-lyase (AROH), EC 4.2.1.51, 4.2.1.91
   L-Arogenate => CO2 + H2O + L-Phenylalanine  (cytosol)
   Genes: NP_bin_42_GM001958

4. Anthranilate synthase 2 (ANS2), EC 4.1.3.27
   Chorismate + Ammonium => Anthranilate + H2O + H+ + Pyruvate  (cytosol)